One subsystem of Path2Models BMID000000142718, a genome-scale metabolic model of Cylindrospermum stagnale PCC 7417: 9 reactions and 15 genes.
The model assigns no subsystems; reactions are grouped by the KEGG pathway of their KEGG reaction, so a group may be only a fragment of its pathway. Arrows are two-way because the pipeline did not curate directions.

- acetate + L-cysteine zwitterion <=> O-acetyl-L-serine zwitterion + hydrogen sulfide in the intracellular. O3-acetyl-L-serine:hydrogen-sulfide 2-amino-2-carboxyethyltransferase (EC 2.5.1.47, 2.5.1.49, 2.5.1.65, 4.2.99.8), encoded by Cylst_0416 or Cylst_2708 or Cylst_3141 or Cylst_5496.
- CoA + O-acetyl-L-serine zwitterion <=> acetyl-CoA(4-) + L-serine in the intracellular. acetyl-CoA:L-serine O-acetyltransferase (EC 2.3.1.30), encoded by Cylst_2710 or Cylst_4228 or Cylst_5397.
- CO(2) + ammonioacetaldehyde + succinate(2-) + HSO(3)(-) <=> 2-oxoglutarate + taurine + dioxygen in the intracellular. Taurine, 2-oxoglutarate:O2 oxidoreductase (sulfite-forming) (EC 1.14.11.17), encoded by Cylst_0330 or Cylst_1091 or Cylst_3963.
- H(+) + thioredoxin disulfide + adenosine 3',5'-bisphosphate + HSO(3)(-) <=> thioredoxin + 3'-phosphoadenosine-5'-phosphosulfate in the intracellular. adenosine 3',5'-bisphosphate,sulfite:oxidized-thioredoxin oxidoreductase (3'-phosphoadenosine-5'-phosphosulfate -forming) (EC 1.8.4.8), encoded by Cylst_3237.
- H(+) + 3'-phosphoadenosine-5'-phosphosulfate + ADP <=> adenosine 5'-phosphosulfate + ATP in the intracellular. ATP:adenylylsulfate 3'-phosphotransferase (EC 2.7.1.25), encoded by Cylst_4467 or Cylst_6665 or Cylst_3865.
- H(+) + ATP + sulfate <=> diphosphate(3-) + adenosine 5'-phosphosulfate in the intracellular. ATP:sulfate adenylyltransferase (EC 2.7.7.4), encoded by Cylst_3463.
- H2O + 3'-phosphoadenosine-5'-phosphosulfate <=> adenosine 5'-phosphosulfate + phosphate in the intracellular. 3'-Phospho-5'-adenylyl sulfate 3'-phosphohydrolase (EC 3.1.3.7), encoded by Cylst_3865 or Cylst_4467 or Cylst_6665.
- H(+) + sulfate + ADP <=> adenosine 5'-phosphosulfate + phosphate in the intracellular. ADP:sulfate adenylyltransferase (EC 2.7.7.5), encoded by Cylst_3463.
- H2O + adenosine 5'-phosphosulfate <=> 2 H(+) + AMP + sulfate in the intracellular. Adenylylsulfate sulfohydrolase (EC 3.6.2.1), encoded by Cylst_3463.

Subsystem: Sulfur metabolism